Phosphotransferase system (PTS) - Klebsiella sp. PCX
KEGG pathway klx02060
Organism: Klebsiella sp. PCX (Prokaryotes > Bacteria > Enterobacteria > Klebsiella)
The steps and any description are KEGG's general ones. This genome's genes are matched to them by orthology.
Only part of this genome's gene assignments is listed here.
Class: Environmental Information Processing > Membrane transport

## Interactions and regulation (reference wiring, genes placed by orthology)
  Key: -> activation, -| inhibition, => induced expression, =| repressed expression, --- binding, -+- dissociation, ..> indirect effect, -/- lost interaction, ... state change.
  ptsI -> ptsH/GQR96_21775 [ptsH] (phosphorylation)
  ptsH/GQR96_21775 [ptsH] -> the complex of crr + ptsG; nagE; the complex of malX + crr; GQR96_06165 [scrA]; bglF; the complex of ascF + crr; the complex of treB + crr; the complex of murP + crr; the complex of chbC group (chbC, GQR96_03275 [celB], GQR96_19235 [celB], GQR96_19245 [celB], GQR96_20055 [celB], GQR96_24380 [celB]) + chbB group (chbB, GQR96_01095 [celA], GQR96_19240 [celA], GQR96_24375 [celA]) + chbA group (chbA, GQR96_01090 [celC], GQR96_19250 [celC], GQR96_24385 [celC]); mtlA/GQR96_11940 [cmtB]; the complex of GQR96_15230 [manZ] + GQR96_15225 [manY] + manX/GQR96_06380 [manXa]; the complex of GQR96_19035 [srlE] + srlB/GQR96_09330 [srlB] + GQR96_19030 [srlA]; the complex of gatB + GQR96_04800 [gatC]/GQR96_21795 [gatC] + gatA; the complex of ulaA/GQR96_00250 [ulaA]/GQR96_05250 [ulaA] + ulaC/GQR96_00265 [ulaC]/GQR96_05260 [ulaC] + ulaB/GQR96_00245 [ulaB]/GQR96_05255 [ulaB]; the complex of GQR96_03200 [gfrD]/GQR96_06365 [gfrD] + GQR96_03195 [gfrC]/GQR96_06370 [gfrC] + GQR96_03190 [gfrB]/GQR96_06375 [gfrB] + GQR96_03185 [gfrA] (phosphorylation)
  The complex of crr + ptsG is linked to D-Glucose 6-phosphate (relation type not given)
  The complex of GQR96_15230 [manZ] + GQR96_15225 [manY] + manX/GQR96_06380 [manXa] is linked to D-Mannose 6-phosphate (relation type not given)
  nagE is linked to N-Acetyl-D-glucosamine 6-phosphate (relation type not given)
  The complex of malX + crr is linked to Maltose 6'-phosphate/D-Glucose 6-phosphate (relation type not given)
  The complex of GQR96_03200 [gfrD]/GQR96_06365 [gfrD] + GQR96_03195 [gfrC]/GQR96_06370 [gfrC] + GQR96_03190 [gfrB]/GQR96_06375 [gfrB] + GQR96_03185 [gfrA] is linked to Fructoselysine 6-phosphate/Glucoselysine-6-phosphate (relation type not given)
  bglF is linked to Arbutin 6-phosphate/Salicin 6-phosphate (relation type not given)
  GQR96_06165 [scrA] is linked to Sucrose 6-phosphate (relation type not given)
  The complex of ascF + crr is linked to Arbutin 6-phosphate/Salicin 6-phosphate/6-Phospho-beta-D-glucosyl-(1,4)-D-glucose (relation type not given)
  The complex of murP + crr is linked to N-Acetylmuramic acid 6-phosphate (relation type not given)
  The complex of treB + crr is linked to alpha,alpha'-Trehalose 6-phosphate (relation type not given)
  The complex of gatB + GQR96_04800 [gatC]/GQR96_21795 [gatC] + gatA is linked to Galactitol 1-phosphate (relation type not given)
  The complex of GQR96_19035 [srlE] + srlB/GQR96_09330 [srlB] + GQR96_19030 [srlA] is linked to Sorbitol 6-phosphate (relation type not given)
  mtlA/GQR96_11940 [cmtB] is linked to D-Mannitol 1-phosphate (relation type not given)
  The complex of ulaA/GQR96_00250 [ulaA]/GQR96_05250 [ulaA] + ulaC/GQR96_00265 [ulaC]/GQR96_05260 [ulaC] + ulaB/GQR96_00245 [ulaB]/GQR96_05255 [ulaB] is linked to L-Ascorbate 6-phosphate (relation type not given)
  The complex of chbC group + chbB group + chbA group is linked to N,N'-Diacetylchitobiose 6'-phosphate/6-Phospho-beta-D-glucosyl-(1,4)-D-glucose (relation type not given)
  ptsI -> fruB/ptsH/GQR96_21775 [ptsH] (phosphorylation)
  fruB/ptsH/GQR96_21775 [ptsH] -> fruA/GQR96_21770 [fruA] (phosphorylation)
  D-Glucose is linked to the complex of crr + ptsG (relation type not given)
  D-Mannose is linked to the complex of GQR96_15230 [manZ] + GQR96_15225 [manY] + manX/GQR96_06380 [manXa] (relation type not given)
  fruK is linked to beta-D-Fructose 1,6-bisphosphate (relation type not given)
  N-Acetyl-D-glucosamine is linked to nagE (relation type not given)
  Maltose/D-Glucose is linked to the complex of malX + crr (relation type not given)
  Fructoselysine/Glucoselysine is linked to the complex of GQR96_03200 [gfrD]/GQR96_06365 [gfrD] + GQR96_03195 [gfrC]/GQR96_06370 [gfrC] + GQR96_03190 [gfrB]/GQR96_06375 [gfrB] + GQR96_03185 [gfrA] (relation type not given)
  ptsP -> npr (phosphorylation)
  npr -> ptsN (phosphorylation)
  Sucrose is linked to GQR96_06165 [scrA] (relation type not given)
  Arbutin/Salicin is linked to bglF (relation type not given)
  Arbutin/Salicin/Cellobiose is linked to the complex of ascF + crr (relation type not given)
  Nitrogen is linked to ptsN (relation type not given)
  alpha,alpha-Trehalose is linked to the complex of treB + crr (relation type not given)
  N-Acetylmuramate is linked to the complex of murP + crr (relation type not given)
  D-Sorbitol is linked to the complex of GQR96_19035 [srlE] + srlB/GQR96_09330 [srlB] + GQR96_19030 [srlA] (relation type not given)
  Galactitol is linked to the complex of gatB + GQR96_04800 [gatC]/GQR96_21795 [gatC] + gatA (relation type not given)
  Mannitol is linked to mtlA/GQR96_11940 [cmtB] (relation type not given)
  Ascorbate is linked to the complex of ulaA/GQR96_00250 [ulaA]/GQR96_05250 [ulaA] + ulaC/GQR96_00265 [ulaC]/GQR96_05260 [ulaC] + ulaB/GQR96_00245 [ulaB]/GQR96_05255 [ulaB] (relation type not given)
  Cellobiose/Chitobiose is linked to the complex of chbC group + chbB group + chbA group (relation type not given)

## Genes
  fruK (GQR96_16940): 1-phosphofructokinase [K00882; EC 2.7.1.56]
  GQR96_11955: PTS transporter subunit EIIC [K02750; EC 2.7.1.208, 2.7.1.-]
  GQR96_24170: PTS transporter subunit EIIC [K02750; EC 2.7.1.208, 2.7.1.-]
  GQR96_24550: alpha-glucoside-specific PTS transporter subunit IIBC [K02750; EC 2.7.1.208, 2.7.1.-]
  ascF (GQR96_19130): (GenBank) PTS cellobiose\/arbutin\/salicin transporter subunit IIBC [K02753; EC 2.7.1.-]
  bglF (GQR96_16835): (GenBank) PTS beta-glucoside transporter subunit IIABC [K02757; EC 2.7.1.-]
  GQR96_01090: PTS lactose\/cellobiose transporter subunit IIA [K02759; EC 2.7.1.196, 2.7.1.205]
  chbA (GQR96_09960): (GenBank) PTS N,N'-diacetylchitobiose transporter subunit IIA [K02759; EC 2.7.1.196, 2.7.1.205]
  GQR96_19250: PTS lactose\/cellobiose transporter subunit IIA [K02759; EC 2.7.1.196, 2.7.1.205]
  GQR96_24385: PTS lactose\/cellobiose transporter subunit IIA [K02759; EC 2.7.1.196, 2.7.1.205]
  GQR96_01095: PTS sugar transporter subunit IIB [K02760; EC 2.7.1.196, 2.7.1.205]
  chbB (GQR96_09945): (GenBank) PTS N,N'-diacetylchitobiose transporter subunit IIB [K02760; EC 2.7.1.196, 2.7.1.205]
  GQR96_19240: PTS sugar transporter subunit IIB [K02760; EC 2.7.1.196, 2.7.1.205]
  GQR96_24375: PTS sugar transporter subunit IIB [K02760; EC 2.7.1.196, 2.7.1.205]
  GQR96_03275: PTS cellobiose transporter subunit IIC [K02761]
  chbC (GQR96_09955): (GenBank) PTS N,N'-diacetylchitobiose transporter subunit IIC [K02761]
  GQR96_19235: PTS transporter subunit EIIC [K02761]
  GQR96_19245: PTS sugar transporter subunit IIC [K02761]
  GQR96_20055: PTS transporter subunit EIIC [K02761]
  GQR96_24380: PTS sugar transporter subunit IIC [K02761]
  fruA (GQR96_16935): (GenBank) PTS fructose transporter subunit IIBC [K02770; EC 2.7.1.202]
  GQR96_21770: PTS fructose transporter subunit IIBC [K02770; EC 2.7.1.202]
  gatA (GQR96_21785): (GenBank) PTS galactitol transporter subunit IIA [K02773; EC 2.7.1.200]
  gatB (GQR96_21790): (GenBank) PTS galactitol transporter subunit IIB [K02774; EC 2.7.1.200]
  GQR96_04800: PTS galactitol transporter subunit IIC [K02775]
  GQR96_21795: PTS galactitol transporter subunit IIC [K02775]
  crr (GQR96_17825): (GenBank) PTS glucose transporter subunit IIA [K02777; EC 2.7.1.-]
  ptsG (GQR96_09190): (GenBank) PTS glucose transporter subunit IIBC [K02779; EC 2.7.1.199]
  GQR96_09330: PTS glucitol\/sorbitol transporter subunit IIA [K02781; EC 2.7.1.198]
  srlB (GQR96_19040): (GenBank) PTS glucitol\/sorbitol transporter subunit IIA [K02781; EC 2.7.1.198]
  GQR96_19035: PTS glucitol\/sorbitol transporter subunit IIB [K02782; EC 2.7.1.198]
  GQR96_19030: PTS glucitol\/sorbitol transporter subunit IIC [K02783]
  ptsH (GQR96_17815): (GenBank) phosphocarrier protein Hpr [K02784]
  GQR96_21775: HPr family phosphocarrier protein [K02784]
  malX (GQR96_11035): (GenBank) maltose\/glucose-specific PTS transporter subunit IIBC [K02791; EC 2.7.1.199, 2.7.1.208]
  GQR96_06380: PTS sugar transporter subunit IIA [K02793; EC 2.7.1.191]
  manX (GQR96_15220): (GenBank) PTS mannose transporter subunit IIAB [K02794; EC 2.7.1.191]
  GQR96_15225: PTS mannose\/fructose\/sorbose transporter subunit IIC [K02795]
  GQR96_15230: PTS mannose transporter subunit IID [K02796]
  GQR96_11940: PTS sugar transporter subunit IIA [K02798; EC 2.7.1.197]
  mtlA (GQR96_23840): (GenBank) PTS mannitol transporter subunit IICBA [K02800; EC 2.7.1.197]
  nagE (GQR96_07165): (GenBank) PTS N-acetyl glucosamine transporter subunit IIABC [K02804; EC 2.7.1.193]
  ptsN (GQR96_22115): (GenBank) PTS IIA-like nitrogen regulatory protein PtsN [K02806; EC 2.7.1.-]
  GQR96_06165: sucrose-specific PTS transporter subunit IIBC [K02810; EC 2.7.1.211]
  treB (GQR96_02425): (GenBank) PTS trehalose transporter subunit IIBC [K02819; EC 2.7.1.201]
  GQR96_00265: PTS sugar transporter subunit IIA [K02821; EC 2.7.1.194]
  ulaC (GQR96_02135): (GenBank) PTS ascorbate transporter subunit IIA [K02821; EC 2.7.1.194]
  GQR96_05260: PTS sugar transporter subunit IIA [K02821; EC 2.7.1.194]
  GQR96_00245: PTS sugar transporter subunit IIB [K02822; EC 2.7.1.194]
  ulaB (GQR96_02130): (GenBank) PTS ascorbate transporter subunit IIB [K02822; EC 2.7.1.194]
  GQR96_05255: PTS sugar transporter subunit IIB [K02822; EC 2.7.1.194]
  GQR96_00250: PTS sugar transporter subunit IIC [K03475]
  ulaA (GQR96_02125): (GenBank) PTS ascorbate transporter subunit IIC [K03475]
  GQR96_05250: PTS ascorbate transporter subunit IIC [K03475]
  ptsI (GQR96_17820): (GenBank) phosphoenolpyruvate-protein phosphotransferase PtsI [K08483; EC 2.7.3.9]
  ptsP (GQR96_19985): (GenBank) phosphoenolpyruvate--protein phosphotransferase [K08484; EC 2.7.3.9]
  npr (GQR96_22125): (GenBank) PTS phosphocarrier protein NPr [K08485]
  fruB (GQR96_16945): (GenBank) fused PTS fructose transporter subunit IIA\/HPr protein [K11183; EC 2.7.1.202]
  murP (GQR96_24320): (GenBank) PTS N-acetylmuramic acid transporter subunit IIBC [K11192; EC 2.7.1.192]
  GQR96_03185: PTS sugar transporter subunit IIA [K19506; EC 2.7.1.-]
  GQR96_03190: PTS sugar transporter subunit IIB [K19507; EC 2.7.1.-]
  GQR96_06375: PTS sugar transporter subunit IIB [K19507; EC 2.7.1.-]
  GQR96_03195: PTS mannose\/fructose\/sorbose\/N-acetylgalactosamine transporter subunit IIC [K19508]
  GQR96_06370: PTS mannose\/fructose\/sorbose\/N-acetylgalactosamine transporter subunit IIC [K19508]
  GQR96_03200: PTS system mannose\/fructose\/sorbose family transporter subunit IID [K19509]
  GQR96_06365: PTS system mannose\/fructose\/sorbose family transporter subunit IID [K19509]
